Membrane Lipid Metabolism in an organism or community that the file does not name
Subsystem of P2_E7 (Mvgnu/glyclact), a genome-scale metabolic model of an organism or community that the file does not name. It holds 42 reactions and 16 genes.
The model file names no subsystems; reactions are grouped by the subsystem or pathway that their identifiers have in BiGG, VMH, KEGG or MetaCyc, so a group may be only a fragment of its pathway.

1. Acetyl-CoA acyltransferase (hexadecanoyl-CoA), (r)
   3-Oxooctadecanoyl-CoA + CoA <=> Acetyl-CoA + Palmitoyl-CoA (n-C16:0CoA)  (cytosol)
   Genes: HLNFMLOO_03567

2. Acetyl-CoA C-acetyltransferase, EC 2.3.1.9
   2 Acetyl-CoA <=> Acetoacetyl-CoA + CoA  (cytosol)
   Genes: HLNFMLOO_01588 or HLNFMLOO_02303 or HLNFMLOO_02752 or HLNFMLOO_03567

3. 3-hydroxyacyl-CoA dehydrogenase (acetoacetyl-CoA), EC 1.1.1.35
   Acetoacetyl-CoA + H+ + NADH <=> (S)-3-Hydroxybutanoyl-CoA + NAD+  (cytosol)
   Genes: HLNFMLOO_02386

4. 3-hydroxyacyl-CoA dehydratase (3-hydroxybutanoyl-CoA), EC 4.2.1.150, 4.2.1.17, 4.2.1.55
   (S)-3-Hydroxybutanoyl-CoA <=> Crotonoyl-CoA + H2O  (cytosol)
   Genes: HLNFMLOO_00138

5. Acyl-CoA dehydrogenase (butanoyl-CoA)
   Crotonoyl-CoA + FADH2 => Butanoyl-CoA + FAD  (cytosol)
   Genes: HLNFMLOO_03318

6. Acetyl-CoA C-acyltransferase (butanoyl-CoA) (r), EC 2.3.1.16, 2.3.1.9
   Acetyl-CoA + Butanoyl-CoA <=> 3-Oxohexanoyl-CoA + CoA  (cytosol)
   Genes: HLNFMLOO_02752 or HLNFMLOO_03567

7. 3-hydroxyacyl-CoA dehydrogenase (3-oxohexanoyl-CoA), EC 1.1.1.211, 1.1.1.35
   3-Oxohexanoyl-CoA + H+ + NADH <=> (S)-3-Hydroxyhexanoyl-CoA + NAD+  (cytosol)
   Genes: HLNFMLOO_02386 or HLNFMLOO_02754

8. 3-hydroxyacyl-CoA dehydratase (3-hydroxyhexanoyl-CoA), EC 4.2.1.17, 4.2.1.74
   (S)-3-Hydroxyhexanoyl-CoA <=> H2O + Trans-Hex-2-enoyl-CoA  (cytosol)
   Genes: HLNFMLOO_00138

9. Acyl-CoA dehydrogenase (hexanoyl-CoA), EC 1.3.99.3
   FAD + Hexanoyl-CoA (n-C6:0CoA) <=> FADH2 + Trans-Hex-2-enoyl-CoA  (cytosol)
   Genes: HLNFMLOO_03318

10. Acyl-CoA dehydrogenase (butanoyl-CoA), EC 1.3.3.6, 1.3.8.1, 1.3.8.7, 1.3.99.-, 1.3.99.3
   Butanoyl-CoA + FAD => Crotonoyl-CoA + FADH2  (cytosol)
   Genes: HLNFMLOO_03318

11. 3-hydroxyacyl-CoA dehydrogenase (acetoacetyl-CoA), EC 1.1.1.35
   (S)-3-Hydroxybutanoyl-CoA + NAD+ => Acetoacetyl-CoA + H+ + NADH  (cytosol)
   Genes: HLNFMLOO_02386

12. Acetyl-CoA C-acyltransferase (hexanoyl-CoA) (r), EC 2.3.1.9
   Acetyl-CoA + Hexanoyl-CoA (n-C6:0CoA) <=> 3-Oxooctanoyl-CoA + CoA  (cytosol)
   Genes: HLNFMLOO_02752 or HLNFMLOO_03567

13. 3-hydroxyacyl-CoA dehydrogenase (3-oxooctanoyl-CoA), EC 1.1.1.211, 1.1.1.35
   3-Oxooctanoyl-CoA + H+ + NADH <=> (S)-3-Hydroxyoctanoyl-CoA + NAD+  (cytosol)
   Genes: HLNFMLOO_02386 or HLNFMLOO_02754

14. 3-hydroxyacyl-CoA dehydratase (3-hydroxyoctanoyl-CoA), EC 4.2.1.17, 4.2.1.74
   (S)-3-Hydroxyoctanoyl-CoA <=> H2O + Trans-Oct-2-enoyl-CoA  (cytosol)
   Genes: HLNFMLOO_00138

15. Acyl-CoA dehydrogenase (octanoyl-CoA), EC 1.3.3.6, 1.3.8.7, 1.3.8.8, 1.3.99.-, 1.3.99.3
   FAD + Octanoyl-CoA (n-C8:0CoA) <=> FADH2 + Trans-Oct-2-enoyl-CoA  (cytosol)
   Genes: HLNFMLOO_03318

16. Acetyl-CoA C-acyltransferase (octanoyl-CoA) (r), EC 2.3.1.16, 2.3.1.9
   Acetyl-CoA + Octanoyl-CoA (n-C8:0CoA) <=> 3-Oxodecanoyl-CoA + CoA  (cytosol)
   Genes: HLNFMLOO_02752 or HLNFMLOO_03567

17. 3-hydroxyacyl-CoA dehydrogenase (3-oxodecanoyl-CoA), EC 1.1.1.211, 1.1.1.35
   3-Oxodecanoyl-CoA + H+ + NADH <=> (S)-3-Hydroxydecanoyl-CoA + NAD+  (cytosol)
   Genes: HLNFMLOO_02386 or HLNFMLOO_02754

18. 3-hydroxyacyl-CoA dehydratase (3-hydroxydecanoyl-CoA), EC 4.2.1.17, 4.2.1.74
   (S)-3-Hydroxydecanoyl-CoA <=> Trans-Dec-2-enoyl-CoA + H2O  (cytosol)
   Genes: HLNFMLOO_00138

19. Acyl-CoA dehydrogenase (decanoyl-CoA), EC 1.3.99.3
   Decanoyl-CoA (n-C10:0CoA) + FAD <=> Trans-Dec-2-enoyl-CoA + FADH2  (cytosol)
   Genes: HLNFMLOO_03318

20. Acetyl-CoA C-acyltransferase (decanoyl-CoA) (r), EC 2.3.1.9
   Acetyl-CoA + Decanoyl-CoA (n-C10:0CoA) <=> 3-Oxododecanoyl-CoA + CoA  (cytosol)
   Genes: HLNFMLOO_02752 or HLNFMLOO_03567

21. 3-hydroxyacyl-CoA dehydrogenase (3-oxododecanoyl-CoA), EC 1.1.1.211, 1.1.1.35
   3-Oxododecanoyl-CoA + H+ + NADH <=> (S)-3-Hydroxydodecanoyl-CoA + NAD+  (cytosol)
   Genes: HLNFMLOO_02386 or HLNFMLOO_02754

22. 3-hydroxyacyl-CoA dehydratase (3-hydroxydodecanoyl-CoA), EC 4.2.1.17, 4.2.1.74
   (S)-3-Hydroxydodecanoyl-CoA <=> Trans-Dodec-2-enoyl-CoA + H2O  (cytosol)
   Genes: HLNFMLOO_00138

23. Acyl-CoA dehydrogenase (dodecanoyl-CoA), EC 1.3.3.6, 1.3.8.7, 1.3.8.8, 1.3.99.-, 1.3.99.3
   Dodecanoyl-CoA (n-C12:0CoA) + FAD <=> Trans-Dodec-2-enoyl-CoA + FADH2  (cytosol)
   Genes: HLNFMLOO_03318

24. Acetyl-CoA C-acyltransferase (dodecanoyl-CoA) (r), EC 2.3.1.16, 2.3.1.9
   Acetyl-CoA + Dodecanoyl-CoA (n-C12:0CoA) <=> 3-Oxotetradecanoyl-CoA + CoA  (cytosol)
   Genes: HLNFMLOO_03567

25. 3-hydroxyacyl-CoA dehydrogenase (3-oxotetradecanoyl-CoA), EC 1.1.1.211, 1.1.1.35
   3-Oxotetradecanoyl-CoA + H+ + NADH <=> (S)-3-Hydroxytetradecanoyl-CoA + NAD+  (cytosol)
   Genes: HLNFMLOO_02386 or HLNFMLOO_02754

26. 3-hydroxyacyl-CoA dehydratase (3-hydroxytetradecanoyl-CoA), EC 4.2.1.17, 4.2.1.74
   (S)-3-Hydroxytetradecanoyl-CoA <=> H2O + Trans-Tetradec-2-enoyl-CoA  (cytosol)
   Genes: HLNFMLOO_00138

27. Acyl-CoA dehydrogenase (tetradecanoyl-CoA), EC 1.3.3.6, 1.3.8.7, 1.3.8.8, 1.3.8.9, 1.3.99.-, 1.3.99.3
   FAD + Tetradecanoyl-CoA (n-C14:0CoA) <=> FADH2 + Trans-Tetradec-2-enoyl-CoA  (cytosol)
   Genes: HLNFMLOO_03318

28. 3-cis-2-trans-enoyl-CoA isomerase, EC 5.3.3.8
   Tetradecenoyl-CoA (n-C14:1CoA) <=> Trans-Tetradec-2-enoyl-CoA  (cytosol)
   Genes: HLNFMLOO_00138

29. Acetyl-CoA C-acyltransferase (tetradecanoyl-CoA) (r), EC 2.3.1.155, 2.3.1.16, 2.3.1.9
   Acetyl-CoA + Tetradecanoyl-CoA (n-C14:0CoA) <=> 3-Oxohexadecanoyl-CoA + CoA  (cytosol)
   Genes: HLNFMLOO_02752 or HLNFMLOO_03567

30. 3-hydroxyacyl-CoA dehydrogenase (3-oxohexadecanoyl-CoA), EC 1.1.1.211, 1.1.1.35
   3-Oxohexadecanoyl-CoA + H+ + NADH <=> (S)-3-Hydroxyhexadecanoyl-CoA + NAD+  (cytosol)
   Genes: HLNFMLOO_02386 or HLNFMLOO_02754

31. 3-hydroxyacyl-CoA dehydratase (3-hydroxyhexadecanoyl-CoA), EC 4.2.1.17, 4.2.1.74
   (S)-3-Hydroxyhexadecanoyl-CoA <=> H2O + Trans-Hexadec-2-enoyl-CoA  (cytosol)
   Genes: HLNFMLOO_00138

32. Acyl-CoA dehydrogenase (hexadecanoyl-CoA), EC 1.3.3.6, 1.3.8.7, 1.3.8.8, 1.3.8.9, 1.3.99.-, 1.3.99.3
   FAD + Palmitoyl-CoA (n-C16:0CoA) <=> FADH2 + Trans-Hexadec-2-enoyl-CoA  (cytosol)
   Genes: HLNFMLOO_03318

33. 3-cis-2-trans-enoyl-CoA isomerase, EC 5.3.3.8
   Hexadecenoyl-CoA (n-C16:1CoA) <=> Trans-Hexadec-2-enoyl-CoA  (cytosol)
   Genes: HLNFMLOO_00138

34. Acetyl-CoA carboxylase, EC 6.4.1.2
   Acetyl-CoA + ATP + Bicarbonate => ADP + H+ + Malonyl CoA + Phosphate  (cytosol)
   Genes: HLNFMLOO_03410 or HLNFMLOO_03419 or HLNFMLOO_03962 or (HLNFMLOO_03410 and HLNFMLOO_03419) or (HLNFMLOO_03410 and HLNFMLOO_03962) or (HLNFMLOO_03419 and HLNFMLOO_03962) or (HLNFMLOO_03410 and HLNFMLOO_03419 and HLNFMLOO_03420) or (HLNFMLOO_03410 and HLNFMLOO_03419 and HLNFMLOO_03962) or (HLNFMLOO_03410 and HLNFMLOO_03419 and HLNFMLOO_03420 and HLNFMLOO_03962)

35. Malonyl-CoA-ACP transacylase, EC 2.3.1.-, 2.3.1.0, 2.3.1.39, 2.3.1.85, 2.3.1.86
   Acyl carrier protein + Malonyl CoA <=> CoA + Malonyl-[acyl-carrier protein]  (cytosol)
   Genes: HLNFMLOO_04124 or HLNFMLOO_04365 or HLNFMLOO_04563 or (HLNFMLOO_01572 and HLNFMLOO_04124) or (HLNFMLOO_04124 and HLNFMLOO_04563) or (HLNFMLOO_04365 and HLNFMLOO_04563)

36. Acetyl-CoA C-acyltransferase (3-oxovaleryl-CoA)
   Acetyl-CoA + Propanoyl-CoA <=> 3-Ocopentanoyl-CoA + CoA  (cytosol)
   Genes: HLNFMLOO_03567

37. 3-hydroxyacyl-CoA dehydrogenase (3-hydroxyacyl-CoA dehydrogenase (3-oxovaleryl-CoA))
   3-Ocopentanoyl-CoA + H+ + NADH <=> 3-Hydroxypentoyl-CoA + NAD+  (cytosol)
   Genes: HLNFMLOO_02386

38. 3-hydroxyacyl-CoA dehydratase (3-hydroxypentanoyl-CoA)
   3-Hydroxypentoyl-CoA <=> H2O + Pent-2-enoyl-CoA  (cytosol)
   Genes: HLNFMLOO_00138

39. Acyl-CoA dehydrogenase (octadecanoyl-CoA)
   FAD + Stearoyl-CoA (n-C18:0CoA) <=> FADH2 + Trans-Octadec-2-enoyl-CoA  (cytosol)
   Genes: HLNFMLOO_03318

40. 3-cis-2-trans-enoyl-CoA isomerase, EC 5.3.3.8
   Octadecenoyl-CoA (n-C18:1CoA) <=> Trans-Octadec-2-enoyl-CoA  (cytosol)
   Genes: HLNFMLOO_00138

41. 3-hydroxyacyl-CoA dehydratase (3-hydroxyoctadecanoyl-CoA), EC 4.2.1.134, 4.2.1.17
   (S)-3-Hydroxyoctadecanoyl-CoA <=> H2O + Trans-Octadec-2-enoyl-CoA  (cytosol)
   Genes: HLNFMLOO_00138

42. 3-hydroxyacyl-CoA dehydrogenase (3-oxooctadecanoyl-CoA), peroxisomal, EC 1.1.1.35
   3-Oxooctadecanoyl-CoA + H+ + NADH <=> (S)-3-Hydroxyoctadecanoyl-CoA + NAD+  (cytosol)
   Genes: HLNFMLOO_02386

Genes: HLNFMLOO_01588, HLNFMLOO_02303, HLNFMLOO_02752, HLNFMLOO_03567, HLNFMLOO_03410, HLNFMLOO_03419, HLNFMLOO_03962, HLNFMLOO_03420, HLNFMLOO_03318, HLNFMLOO_00138, HLNFMLOO_02386, HLNFMLOO_02754, HLNFMLOO_04124, HLNFMLOO_04365, HLNFMLOO_04563, HLNFMLOO_01572